One subsystem of 2702.495 (emmamglass/bacterialvaginosis_interactions), a genome-scale metabolic model of Gardnerella vaginalis: 4 reactions and 3 genes.
The model file names no subsystems; reactions are grouped by the subsystem or pathway that their identifiers have in BiGG, VMH, KEGG or MetaCyc, so a group may be only a fragment of its pathway.
The model names genes by KEGG entries, such as gva:HMPREF0424_1199. These are probably homologs, not this organism's own genes.

- ATP + Propionyl-CoA + H2CO3 => D-methylmalonyl-CoA + ADP + Phosphate + H+ in the cytosol. Propionyl-Coa Carboxylase (EC 6.4.1.3), encoded by gva:HMPREF0424_1199 or gvh:HMPREF9231_0304.
- 2-Oxoglutarate + L-Valine <=> L-Glutamate + 3-Methyl-2-oxobutanoate in the cytosol. Valine Transaminase (EC 2.6.1.42, 2.6.1.6), encoded by gva:HMPREF0424_0858.
- L-Isoleucine + 2-Oxoglutarate <=> 3MOP + L-Glutamate in the cytosol. Isoleucine Transaminase (EC 2.6.1.42), encoded by gva:HMPREF0424_0858.
- L-Leucine + 2-Oxoglutarate <=> 4MOP + L-Glutamate in the cytosol. BRANCHED-CHAINAMINOTRANSFERLEU-RXN (EC 2.6.1.42, 2.6.1.6, 2.6.1.67), encoded by gva:HMPREF0424_0858.

Genes: gva:HMPREF0424_1199, gvh:HMPREF9231_0304, gva:HMPREF0424_0858

Subsystem: Valine, leucine and isoleucine degradation